One subsystem of Lachnobacterium_bovis_C6A12_[LacbovC6A12_FD]-draft (thh32/MiMiC2), a genome-scale metabolic model of Lachnobacterium bovis C6A12: 37 reactions and 2 genes.

1. (S)-3-Hydroxybutanoyl-CoA:NAD+ oxidoreductase, EC 1.1.1.35
   NAD + (S)-3-Hydroxybutyryl-CoA <=> H+ + NADH + Acetoacetyl-CoA  (cytosol)
   Genes: scaffold00008_20719_19877
   KEGG R01975; MetaNetX MNXR100541

2. (S)-3-Hydroxyhexadecanoyl-CoA:NAD+ oxidoreductase, EC 1.1.1.35
   NAD + (S)-3-Hydroxyhexadecanoyl-CoA <=> H+ + NADH + 3-Oxopalmitoyl-CoA  (cytosol)
   Genes: scaffold00008_20719_19877
   KEGG R04737; MetaNetX MNXR100548

3. myristoyl-CoA:acetylCoA C-myristoyltransferase, EC 2.3.1.16
   Acetyl-CoA + Myristoyl-CoA <=> CoA + 3-Oxopalmitoyl-CoA  (cytosol)
   Genes: scaffold00008_22032_20848
   KEGG R03991; MetaNetX MNXR95203

4. (S)-3-Hydroxydodecanoyl-CoA:NAD+ oxidoreductase, EC 1.1.1.35
   NAD + (S)-3-Hydroxydodecanoyl-CoA <=> H+ + NADH + 3-Oxododecanoyl-CoA  (cytosol)
   Genes: scaffold00008_20719_19877
   KEGG R04741; MetaNetX MNXR100546

5. Decanoyl-CoA:acetyl-CoA C-acyltransferase, EC 2.3.1.16
   Acetyl-CoA + Decanoyl-CoA <=> CoA + 3-Oxododecanoyl-CoA  (cytosol)
   Genes: scaffold00008_22032_20848
   KEGG R04742; MetaNetX MNXR95200

6. (S)-Hydroxydecanoyl-CoA:NAD+ oxidoreductase, EC 1.1.1.35
   NAD + (S)-Hydroxydecanoyl-CoA <=> H+ + NADH + 3-Oxodecanoyl-CoA  (cytosol)
   Genes: scaffold00008_20719_19877
   KEGG R04743; MetaNetX MNXR100545

7. Octanoyl-CoA:acetyl-CoA C-acyltransferase, EC 2.3.1.16
   Acetyl-CoA + Octanoyl-CoA <=> CoA + 3-Oxodecanoyl-CoA  (cytosol)
   Genes: scaffold00008_22032_20848
   KEGG R03778; MetaNetX MNXR95198

8. (S)-Hydroxyoctanoyl-CoA:NAD+ oxidoreductase, EC 1.1.1.35
   NAD + (S)-Hydroxyoctanoyl-CoA <=> H+ + NADH + 3-Oxooctanoyl-CoA  (cytosol)
   Genes: scaffold00008_20719_19877
   KEGG R04745; MetaNetX MNXR100544

9. Hexanoyl-CoA:acetyl-CoA C-acyltransferase, EC 2.3.1.16
   Acetyl-CoA + Hexanoyl-CoA <=> CoA + 3-Oxooctanoyl-CoA  (cytosol)
   Genes: scaffold00008_22032_20848
   KEGG R04747; MetaNetX MNXR109092

10. (S)-Hydroxyhexanoyl-CoA:NAD+ oxidoreductase, EC 1.1.1.35
   NAD + (S)-Hydroxyhexanoyl-CoA <=> H+ + NADH + 3-Oxohexanoyl-CoA  (cytosol)
   Genes: scaffold00008_20719_19877
   KEGG R04748; MetaNetX MNXR100543

11. butanoyl-CoA:acetyl-CoA C-butanoyltransferase, EC 2.3.1.16
   Acetyl-CoA + Butyryl-CoA <=> CoA + 3-Oxohexanoyl-CoA  (cytosol)
   Genes: scaffold00008_22032_20848
   KEGG R01177; MetaNetX MNXR95196

12. 3alpha,7alpha,24-trihydroxy-5beta-cholestanoyl-CoA:NAD+ oxidoreductase, EC 1.1.1.35
   NAD + 3alpha,7alpha,24-Trihydroxy-5beta-cholestanoyl-CoA <=> H+ + NADH + 3alpha,7alpha-Dihydroxy-5beta-24-oxocholestanoyl-CoA  (cytosol)
   Genes: scaffold00008_20719_19877
   KEGG R04810; MetaNetX MNXR109134

13. acetyl-CoA C-acyltransferase, putative / 3-ketoacyl-CoA thiolase, putative, EC 2.3.1.16
   CoA + 3alpha,7alpha-Dihydroxy-5beta-24-oxocholestanoyl-CoA => Propionyl-CoA + Chenodeoxyglycocholoyl-CoA  (cytosol)
   Genes: scaffold00008_22032_20848

14. acetyl-CoA:propanoyl-CoA 2-C-acetyltransferase, EC 2.3.1.16
   Acetyl-CoA + Propionyl-CoA <=> CoA + 2-Methylacetoacetyl-CoA  (cytosol)
   Genes: scaffold00008_22032_20848
   KEGG R00927; MetaNetX MNXR95195

15. 3alpha,7alpha,12alpha,24-tetrahydroxy-5beta-cholestanoyl-CoA:NAD+ oxidoreductase, EC 1.1.1.35
   NAD + 3alpha,7alpha,12alpha,24-Tetrahydroxy-5beta-cholestanoyl-CoA <=> H+ + NADH + 3alpha,7alpha,12alpha-Trihydroxy-5beta-24-oxocholestanoyl-CoA  (cytosol)
   Genes: scaffold00008_20719_19877
   KEGG R04812; MetaNetX MNXR109136

16. 3alpha,7alpha,12alpha,24-tetrahydroxy-5beta-cholestanoyl-CoA:NAD+ oxidoreductase, EC 1.1.1.35
   NAD + (24R,25R)-3alpha,7alpha,12alpha,24-Tetrahydroxy-5beta-cholestan-26- oyl-CoA <=> H+ + NADH + 3alpha,7alpha,12alpha-Trihydroxy-5beta-24-oxocholestanoyl-CoA  (cytosol)
   Genes: scaffold00008_20719_19877

17. rxn03796, EC 2.3.1.16
   CoA + Benzoyl acetyl-CoA <=> H+ + Acetyl-CoA + Benzoyl-CoA  (cytosol)
   Genes: scaffold00008_22032_20848
   KEGG R05506; MetaNetX MNXR109642

18. Acyl-CoA:acetyl-CoA C-acyltransferase, EC 2.3.1.16
   Acetyl-CoA + Acyl-CoA <=> CoA + 3-Oxoacyl-CoA  (cytosol)
   Genes: scaffold00008_22032_20848
   KEGG R00391; MetaNetX MNXR100928

19. (3S)-3-Hydroxyacyl-CoA:NAD+ oxidoreductase, EC 1.1.1.35
   NAD + (S)-3-Hydroxyacyl-CoA <=> H+ + NADH + 3-Oxoacyl-CoA  (cytosol)
   Genes: scaffold00008_20719_19877
   KEGG R01778; MetaNetX MNXR100551

20. Lauroyl-CoA:acetyl-CoA C-acyltransferase, EC 2.3.1.16
   Acetyl-CoA + Lauroyl-CoA <=> CoA + 3-Oxotetradecanoyl-CoA  (cytosol)
   Genes: scaffold00008_22032_20848
   KEGG R03858; MetaNetX MNXR95201

21. (S)-3-Hydroxytetradecanoyl-CoA:NAD+ oxidoreductase, EC 1.1.1.35
   H+ + NADH + 3-Oxotetradecanoyl-CoA => NAD + (S)-3-Hydroxytetradecanoyl-CoA  (cytosol)
   Genes: scaffold00008_20719_19877
   KEGG R04739; MetaNetX MNXR100547

22. rxn07681, EC 2.3.1.16
   Acetyl-CoA + OPC6-CoA <=> CoA + 3-Oxo-OPC8-CoA  (cytosol)
   Genes: scaffold00008_22032_20848
   KEGG R07891; MetaNetX MNXR111474

23. rxn07680, EC 1.1.1.35
   NAD + 3-Hydroxy-OPC8-CoA <=> H+ + NADH + 3-Oxo-OPC8-CoA  (cytosol)
   Genes: scaffold00008_20719_19877
   KEGG R07890; MetaNetX MNXR111473

24. rxn07685, EC 2.3.1.16
   Acetyl-CoA + OPC4-CoA <=> CoA + 3-Oxo-OPC6-CoA  (cytosol)
   Genes: scaffold00008_22032_20848
   KEGG R07895; MetaNetX MNXR111478

25. rxn07684, EC 1.1.1.35
   NAD + 3-Hydroxy-OPC6-CoA <=> H+ + NADH + 3-Oxo-OPC6-CoA  (cytosol)
   Genes: scaffold00008_20719_19877
   KEGG R07894; MetaNetX MNXR111477

26. rxn07689, EC 2.3.1.16
   Acetyl-CoA + (+)-7-Isojasmonic acid CoA <=> CoA + 3-Oxo-OPC4-CoA  (cytosol)
   Genes: scaffold00008_22032_20848
   KEGG R07899; MetaNetX MNXR111482

27. rxn07688, EC 1.1.1.35
   NAD + 3-Hydroxy-OPC4-CoA <=> H+ + NADH + 3-Oxo-OPC4-CoA  (cytosol)
   Genes: scaffold00008_20719_19877
   KEGG R07898; MetaNetX MNXR111481

28. rxn07727, EC 2.3.1.16
   Acetyl-CoA + (4Z,7Z,10Z,13Z,16Z,19Z)-Docosahexaenoyl-CoA <=> CoA + (6Z,9Z,12Z,15Z,18Z,21Z)-3-Oxotetracosahexa-6,9,12,15,18,21-enoyl-CoA  (cytosol)
   Genes: scaffold00008_22032_20848
   KEGG R07937; MetaNetX MNXR111520

29. rxn07743, EC 2.3.1.16
   Acetyl-CoA + (4Z,7Z,10Z,13Z,16Z)-Docosapentaenoyl-CoA <=> CoA + (6Z,9Z,12Z,15Z,18Z)-3-Oxotetracosapenta-6,9,12,15,18-enoyl-CoA  (cytosol)
   Genes: scaffold00008_22032_20848
   KEGG R07953; MetaNetX MNXR111536

30. 7-methyl-3-oxo-6-octenoyl-CoA:acetyl-CoA C-acyltransferase, EC 2.3.1.16
   CoA + 7-Methyl-3-oxo-6-octenoyl-CoA <=> Acetyl-CoA + 5-Methylhex-4-enoyl-CoA  (cytosol)
   Genes: scaffold00008_22032_20848
   KEGG R08091; MetaNetX MNXR111670

31. 3-methylcrotonyl-CoA:acetyl-CoA C-acyltransferase, EC 2.3.1.16
   CoA + 5-Methyl-3-oxo-4-hexenoyl-CoA <=> H+ + Acetyl-CoA + Dimethylacryloyl-CoA  (cytosol)
   Genes: scaffold00008_22032_20848
   KEGG R08095; MetaNetX MNXR111674

32. (3S)-3-Hydroxyacyl-CoA:NAD+ oxidoreductase, EC 1.1.1.35
   NAD + (Hydroxymethylphenyl)succinyl-CoA <=> H+ + NADH + Benzoylsuccinyl-CoA  (cytosol)
   Genes: scaffold00008_20719_19877
   KEGG R05575; MetaNetX MNXR109693

33. (S)-3-hydroxyacyl-CoA:NAD+ oxidoreductase, EC 1.1.1.157
   H+ + NADH + 3-Oxoadipyl-CoA => NAD + (3S)-3-Hydroxyadipyl-CoA  (cytosol)
   Genes: scaffold00008_20719_19877
   KEGG R06941; MetaNetX MNXR100555

34. 3-hydroxy-5-methylhex-4-enoyl-CoA:NAD+ oxidoreductase, EC 1.1.1.35
   NAD + 3-Hydroxy-5-methylhex-4-enoyl-CoA <=> H+ + NADH + 5-Methyl-3-oxo-4-hexenoyl-CoA  (cytosol)
   Genes: scaffold00008_20719_19877
   KEGG R08094; MetaNetX MNXR111673

35. 3-hydroxyacyl-CoA dehydrogenase (3-oxooctadecanoyl-CoA), EC 1.1.1.35
   NAD + (S)-3-Hydroxyoctadecanoyl-CoA => H+ + NADH + 3-Oxostearoyl-CoA  (cytosol)
   Genes: scaffold00008_20719_19877

36. 3-ketoacyl-CoA thiolase, EC 2.3.1.16
   CoA + 3-Oxostearoyl-CoA => H+ + Acetyl-CoA + Palmitoyl-CoA  (cytosol)
   Genes: scaffold00008_22032_20848

37. 3-Hydroxy-2-methylpropanoate:NAD+ oxidoreductase, EC 1.1.1.35
   NAD + (2R)-3-hydroxy-2-methylpropanoate <=> H+ + NADH + (2S)-2-methyl-3-oxopropanoate  (cytosol)
   Genes: scaffold00008_20719_19877

Genes: scaffold00008_22032_20848, scaffold00008_20719_19877

Subsystem: androstenedione degradation